AGORA 1.03 Ralstonia sp. 5_7_47FAA: Cell wall biosynthesis
Organism: Ralstonia sp. 5_7_47FAA
33 reactions and 21 genes.

- Ethanolamine → acetaldehyde + Ammonium in the cytosol. Ethanolamine ammonia-lyase (EC 4.3.1.7), encoded by 658664.3.peg.812 and 658664.3.peg.813.
- Acetyl-CoA + D-Glucosamine 1-phosphate → N-Acetyl-D-glucosamine 1-phosphate + Coenzyme A + proton in the cytosol. glucosamine-1-phosphate N-acetyltransferase (EC 2.3.1.157, 2.3.1.4), encoded by 658664.3.peg.1717.
- ATP + Ammonium + Undecaprenyl-diphospho-N-acetylmuramoyl-(N-acetylglucosamine)-L-alanyl-D-glutamyl-L-lysyl-D-alanyl-D-alanine → ADP + proton + hydrogenphosphate + Undecaprenyl-diphospho-N-acetylmuramoyl-(N-acetylglucosamine)-L-alanyl-D-glutaminyl-L-lysyl-D-alanyl-D-alanine in the cytosol. glutamine synthetase (uaaAgld) (EC 6.3.1.2), encoded by 658664.3.peg.3767.
- Glycerol 3-phosphate + fa6coa,Iso-C16:0 CoA Isohexadecanoyl-CoA ⇌ 1-hexadecanoyl-sn-glycerol 3-phosphate + Coenzyme A in the cytosol. Hexadecanoyl(palmitoyl)-glycerol-3-phosphate O-acyltransferase, encoded by 658664.3.peg.2608 and 658664.3.peg.2849.
- D-Glucosamine 1-phosphate ⇌ D-Glucosamine 6-phosphate in the cytosol. phosphoglucosamine mutase (EC 5.4.2.10), encoded by 658664.3.peg.2235 or 658664.3.peg.3941.
- Glycerol 3-phosphate + Stearoyl-CoA (n-C18:0CoA) → 1-octadecanoyl-sn-glycerol 3-phosphate + Coenzyme A in the cytosol. Stearoyl-glycerol-3-phosphate O-acyltransferase, encoded by 658664.3.peg.2608 and 658664.3.peg.2849.
- Glycerol 3-phosphate + Tetradecanoyl-CoA (n-C14:0CoA) ⇌ 1-tetradecanoyl-sn-glycerol 3-phosphate + Coenzyme A in the cytosol. Tetradecanoyl-CoA(myristoyl)-glycerol-3-phosphate O-acyltransferase, encoded by 658664.3.peg.2608 and 658664.3.peg.2849.
- dTDP-4-dehydro-6-deoxy-alpha-D-glucose(2-) → dTDP-4-dehydro-6-deoxy-L-mannose(2-) in the cytosol. DTDP-4-Dehydrorhamnose 3, 5-Epimerase (EC 5.1.3.13), encoded by 658664.3.peg.2229 or 658664.3.peg.504.
- Myristoyllipoteichoic acid (n=24), linked, unsubstituted + 24 UDP-N-acetyl-alpha-D-glucosamine(2-) ⇌ 24 proton + Myristoyllipoteichoic acid (n=24), linked, N-acetyl-D-glucosamine + 24 UDP in the cytosol. myristoyl-lipoteichoic acid synthesis (n=24), linked, N-acetylglucosamine substituted, encoded by 658664.3.peg.2234.
- Palmitoyllipoteichoic acid (n=24), linked, unsubstituted + 24 UDP-N-acetyl-alpha-D-glucosamine(2-) ⇌ 24 proton + Palmitoyllipoteichoic acid (n=24), linked, N-acetyl-D-glucosamine + 24 UDP in the cytosol. palmitoyl-lipoteichoic acid synthesis (n=24), linked, N-acetylglucosamine substituted, encoded by 658664.3.peg.2234.
- Stearoyllipoteichoic acid (n=24), linked, unsubstituted + 24 UDP-N-acetyl-alpha-D-glucosamine(2-) ⇌ 24 proton + Stearoyllipoteichoic acid (n=24), linked, N-acetyl-D-glucosamine + 24 UDP in the cytosol. stearoyl-lipoteichoic acid synthesis (n=24), linked, N-acetylglucosamine substituted, encoded by 658664.3.peg.2234.
- Anteisopentadecanoyllipoteichoic acid (n=24), linked, unsubstituted + 24 UDP-N-acetyl-alpha-D-glucosamine(2-) ⇌ Anteisopentadecanoyllipoteichoic acid (n=24), linked, N-acetyl-D-glucosamine + 24 proton + 24 UDP in the cytosol. anteisopentadecanoyl-lipoteichoic acid synthesis (n=24), linked, N-acetylglucosamine substituted, encoded by 658664.3.peg.2234.
- Anteisoheptadecanoyllipoteichoic acid (n=24), linked, unsubstituted + 24 UDP-N-acetyl-alpha-D-glucosamine(2-) ⇌ Anteisoheptadecanoyllipoteichoic acid (n=24), linked, N-acetyl-D-glucosamine + 24 proton + 24 UDP in the cytosol. anteisoheptadecanoyl-lipoteichoic acid synthesis (n=24), linked, N-acetylglucosamine substituted, encoded by 658664.3.peg.2234.
- Isotetradecanoyllipoteichoic acid (n=24), linked, unsubstituted + 24 UDP-N-acetyl-alpha-D-glucosamine(2-) ⇌ 24 proton + Isotetradecanoyllipoteichoic acid (n=24), linked, N-acetyl-D-glucosamine + 24 UDP in the cytosol. isotetradecanoyl-lipoteichoic acid synthesis (n=24), linked, N-acetylglucosamine substituted, encoded by 658664.3.peg.2234.
- Isopentadecanoyllipoteichoic acid (n=24), linked, unsubstituted + 24 UDP-N-acetyl-alpha-D-glucosamine(2-) ⇌ 24 proton + Isopentadecanoyllipoteichoic acid (n=24), linked, N-acetyl-D-glucosamine + 24 UDP in the cytosol. isopentadecanoyl-lipoteichoic acid synthesis (n=24), linked, N-acetylglucosamine substituted, encoded by 658664.3.peg.2234.
- Isohexadecanoyllipoteichoic acid (n=24), linked, unsubstituted + 24 UDP-N-acetyl-alpha-D-glucosamine(2-) ⇌ 24 proton + Isohexadecanoyllipoteichoic acid (n=24), linked, N-acetyl-D-glucosamine + 24 UDP in the cytosol. isohexadecanoyl-lipoteichoic acid synthesis (n=24), linked, N-acetylglucosamine substituted, encoded by 658664.3.peg.2234.
- Isoheptadecanoyllipoteichoic acid (n=24), linked, unsubstituted + 24 UDP-N-acetyl-alpha-D-glucosamine(2-) ⇌ 24 proton + Isoheptadecanoyllipoteichoic acid (n=24), linked, N-acetyl-D-glucosamine + 24 UDP in the cytosol. isoheptadecanoyl-lipoteichoic acid synthesis (n=24), linked, N-acetylglucosamine substituted, encoded by 658664.3.peg.2234.
- proton + Nicotinamide adenine dinucleotide phosphate - reduced + UDP-N-acetyl-3-O-(1-carboxyvinyl)-D-glucosamine → Nicotinamide adenine dinucleotide phosphate + UDP-N-acetylmuramate in the cytosol. UDP-N-acetylenolpyruvoylglucosamine reductase (EC 1.3.1.98), encoded by 658664.3.peg.2845.
- L-alanine + ATP + UDP-N-acetylmuramate → ADP + proton + hydrogenphosphate + UDP-N-acetylmuramoyl-L-alanine in the cytosol. UDP-N-acetylmuramoyl-L-alanine synthetase (EC 6.3.2.8), encoded by 658664.3.peg.4512.
- ATP + D-Glutamate + UDP-N-acetylmuramoyl-L-alanine → ADP + proton + hydrogenphosphate + UDP-N-acetylmuramoyl-L-alanyl-D-glutamate in the cytosol. UDP-N-acetylmuramoyl-L-alanyl-D-glutamate synthetase (EC 6.3.2.9), encoded by 658664.3.peg.4509.
- meso-2,6-Diaminoheptanedioate + ATP + UDP-N-acetylmuramoyl-L-alanyl-D-glutamate → ADP + proton + hydrogenphosphate + UDP-N-acetylmuramoyl-L-alanyl-D-gamma-glutamyl-meso-2,6-diaminopimelate in the cytosol. UDP-N-acetylmuramoyl-L-alanyl-D-glutamyl-meso-2,6-diaminopimelate synthetase (EC 6.3.2.13), encoded by 658664.3.peg.4506.
- D-Alanyl-D-alanine + ATP + UDP-N-acetylmuramoyl-L-alanyl-D-gamma-glutamyl-meso-2,6-diaminopimelate → ADP + proton + hydrogenphosphate + UDP-N-acetylmuramoyl-L-alanyl-D-glutamyl-meso-2,6-diaminopimeloyl-D-alanyl-D-alanine in the cytosol. UDP-N-acetylmuramoyl-L-alanyl-D-glutamyl-meso-2,6-diaminopimeloyl-D-alanyl-D-alanine synthetase (EC 6.3.2.10), encoded by 658664.3.peg.4507.
- Undecaprenyl phosphate + UDP-N-acetylmuramoyl-L-alanyl-D-glutamyl-meso-2,6-diaminopimeloyl-D-alanyl-D-alanine → Undecaprenyl-diphospho-N-acetylmuramoyl-L-alanyl-D-glutamyl-meso-2,6-diaminopimeloyl-D-alanyl-D-alanine + UMP in the cytosol. phospho-N-acetylmuramoyl-pentapeptide-transferase (meso-2,6-diaminopimelate) (EC 2.7.8.13), encoded by 658664.3.peg.4508.
- UDP-N-acetyl-alpha-D-glucosamine(2-) + Undecaprenyl-diphospho-N-acetylmuramoyl-L-alanyl-D-glutamyl-meso-2,6-diaminopimeloyl-D-alanyl-D-alanine → proton + Undecaprenyl-diphospho-N-acetylmuramoyl-(N-acetylglucosamine)-L-ala-D-glu-meso-2,6-diaminopimeloyl-D-ala-D-ala + UDP in the cytosol. UDP-N-acetylglucosamine-N-acetylmuramyl-(pentapeptide)pyrophosphoryl-undecaprenol N-acetylglucosamine transferase (EC 2.4.1.227), encoded by 658664.3.peg.4511.
- ATP + Ammonium + Undecaprenyl-diphospho-N-acetylmuramoyl-(N-acetylglucosamine)-L-ala-D-glu-meso-2,6-diaminopimeloyl-D-ala-D-ala → ADP + proton + hydrogenphosphate + Undecaprenyl-diphospho-N-acetylmuramoyl-(N-acetylglucosamine)-L-alanyl-D-glutaminyl-meso-2,6-diaminopimeloyl-D-alanyl-D-alanine in the cytosol. glutamine synthetase (uaagmda) (EC 6.3.1.2), encoded by 658664.3.peg.3767.
- Peptidoglycan polymer (n-1 subunits) + proton + Undecaprenyl-diphospho-N-acetylmuramoyl-(N-acetylglucosamine)-L-ala-D-glu-meso-2,6-diaminopimeloyl-D-ala-D-ala → Peptidoglycan polymer (n subunits) + carbon dioxide + Undecaprenyl diphosphate in the cytosol. Peptidoglycan subunit synthesis, encoded by 658664.3.peg.4361.
- Water + Undecaprenyl diphosphate → proton + hydrogenphosphate + Undecaprenyl phosphate in the cytosol. undecaprenyl-diphosphatase, encoded by 658664.3.peg.2245.
- UDP-N-acetyl-alpha-D-glucosamine(2-) + Undecaprenyl phosphate → UMP + Undecaprenyl diphospho N-acetyl-glucosamine in the cytosol. UDP-N-acetylglucosamine:undecaprenylphosphate N-acetylglucosamine -1-phosphate transferase, encoded by 658664.3.peg.2234.
- UDP-N-acetylmuramoyl-L-alanyl-gamma-D-glutamyl-L-lysyl-D-alanyl-D-alanine + Undecaprenyl phosphate → Undecaprenyl-diphospho-N-acetylmuramoyl-L-alanyl-gamma-D-glutamyl-L-lysyl-D-alanyl-D-alanine + UMP in the cytosol. phospho-N-acetylmuramoyl-pentapeptide-transferase (gamma-glutamate) (EC 2.7.8.13), encoded by 658664.3.peg.4508.
- Undecaprenyl-diphospho-N-acetylmuramoyl-L-alanyl-gamma-D-glutamyl-L-lysyl-D-alanyl-D-alanine + UDP-N-acetyl-alpha-D-glucosamine(2-) → proton + Undecaprenyl-diphospho-N-acetylmuramoyl-(N-acetylglucosamine)-L-alanyl-gamma-D-glutamyl-L-lysyl-D-alanyl-D-alanine + UDP in the cytosol. UDP-N-acetylglucosamine-N-acetylmuramyl-(pentapeptide)pyrophosphoryl-undecaprenol N-acetylglucosamine transferase (EC 2.4.1.227), encoded by 658664.3.peg.4511.
- ATP + Ammonium + Undecaprenyl-diphospho-N-acetylmuramoyl-(N-acetylglucosamine)-L-alanyl-gamma-D-glutamyl-L-lysyl-D-alanyl-D-alanine → ADP + proton + hydrogenphosphate + Undecaprenyl-diphospho-N-acetylmuramoyl-(N-acetylglucosamine)-L-alanyl-D-isoglutaminyl-L-lysyl-D-alanyl-D-alanine in the cytosol. glutamine synthetase (uaaGgla) (EC 6.3.1.2, 6.3.5.-), encoded by 658664.3.peg.3767.
- Farnesyl diphosphate + 8 Isopentenyl diphosphate → 8 Diphosphate + Undecaprenyl diphosphate in the cytosol. Undecaprenyl diphosphate synthase (EC 2.5.1, 2.5.1.31, 2.5.1.), no gene assigned.
- 2-Octaprenyl-6-methoxy-1,4-benzoquinone + S-Adenosyl-L-methionine → 2-Octaprenyl-3-methyl-6-methoxy-1,4-benzoquinone + S-Adenosyl-L-homocysteine + proton in the cytosol. URFGTT (EC 2.1.1.163, 2.1.1.201), encoded by 658664.3.peg.1435.

Genes: 658664.3.peg.2234, 658664.3.peg.812, 658664.3.peg.813, 658664.3.peg.1717, 658664.3.peg.3767, 658664.3.peg.2608, 658664.3.peg.2849, 658664.3.peg.4508, 658664.3.peg.4361, 658664.3.peg.2235, 658664.3.peg.3941, 658664.3.peg.2229, 658664.3.peg.504, 658664.3.peg.4506, 658664.3.peg.4511, 658664.3.peg.4509, 658664.3.peg.4512, 658664.3.peg.2845, 658664.3.peg.2245, 658664.3.peg.4507, 658664.3.peg.1435